One subsystem of Model Exported from COBRA Toolbox (emilpaulitz/PCM), a genome-scale metabolic model of an organism or community that the file does not name: 32 reactions and 36 genes.

reaction | equation | compartment | EC | gene rule | PMID
chlorophyllide-a:NADP+ oxidoreductase | NADPH + Divinyl chlorophyllide a ⇌ NADP+ + H+, proton + Chlorophyllide a | chloroplast | 1.3.1.75 | LOC117913865 | -
Chlorophyllide-a:NADP+ 7,8-oxidoreductase | NADP+ + Chlorophyllide a ⇌ NADPH + H+, proton + Protochlorophyllide | chloroplast | 1.3.1.33 | LOC117908849 or LOC117926703 or lcl_NC_048449.1_prot_XP_034678535.1_425 | -
L-glutamate-semialdehyde: NADP+ oxidoreductase(L-glutamyl-tRNA(Glu)-forming) | NADPH + H+, proton + L-Glutamyl-tRNA(Glu) ⇌ NADP+ + tRNA(Glu) + S-4-Amino-5-oxopentanoate | chloroplast | 1.2.1.70 | LOC117907177 or LOC117911793 | -
(S)-4-Amino-5-oxopentanoate 4,5-aminomutase | S-4-Amino-5-oxopentanoate → 5-Aminolevulinate | chloroplast | 5.4.3.8 | LOC117904649 or lcl_NC_048447.1_prot_XP_034673249.1_1717 | -
porphobilinogen synthase | 2 5-Aminolevulinate → 2 H2O, water + H+, proton + Porphobilinogen | chloroplast | 4.2.1.24 | LOC117906532 or lcl_NC_048448.1_prot_XP_034675463.1_385 | -
uroporphyrinogen I synthetase d0 | H2O, water + 4 Porphobilinogen → 4 Ammonia + Hydroxymethylbilane | chloroplast | 2.5.1.61 | LOC117912764 | -
URO-synthase_d0 | Hydroxymethylbilane ⇌ H2O, water + Uroporphyrinogen_III | chloroplast | 4.2.1.75 | - | -
Mg-protoporphyrin IX magnesio-lyase d0 | H2O, water + Adenosine 5-triphosphate + Magnesium_cation + Protoporphyrin ⇌ Adenosine 5-diphosphate + Orthophosphate + 3 H+, proton + Magnesium_protoporphyrin | chloroplast | 6.6.1.1 | (lcl_NC_048436.1_prot_XP_034688463.1_394 and At4g18480 and lcl_NC_048438.1_prot_XP_034694906.1_2267) or (lcl_NC_048436.1_prot_XP_034688463.1_394 and lcl_NC_048438.1_prot_XP_034694906.1_2267 and lcl_NC_048440.1_prot_XP_034698251.1_913) | -
chlorophyllide-a:NADP+ 7,8-oxidoreductase | NADP+ + Divinyl chlorophyllide a ⇌ NADPH + 3 H+, proton + Divinylprotochlorophyllide | chloroplast | 1.3.1.33 | LOC117908849 or LOC117926703 or lcl_NC_048449.1_prot_XP_034678535.1_425 | -
chlorophyllide-a:NADP+ oxidoreductase | NADPH + H+, proton + Divinylprotochlorophyllide → NADP+ + Protochlorophyllide | chloroplast | 1.3.1.75 | LOC117913865 | -
chlorophyllide-a,NADPH:oxygen 7(1)-oxidoreductase (hydroxylating) | NADPH + O2, oxygen + H+, proton + Chlorophyllide a → H2O, water + NADP+ + 7(1)-Hydroxychlorophyllide_a | chloroplast | 1.14.13.122 | LOC117907271 | -
chlorophyllase | H2O, water + [PR010401] Chlorophyll_a ⇌ H+, proton + Chlorophyllide a + [PR010401] Phytol | chloroplast | 3.1.1.14 | LOC117913783 | -
7(1)-hydroxychlorophyllide-a,NADPH:oxygen 7(1)-oxidoreductase | NADPH + O2, oxygen + H+, proton + 7(1)-Hydroxychlorophyllide_a → 2 H2O, water + NADP+ + Chlorophyllide_b | chloroplast | 1.14.13.122 | LOC117907271 | -
chlorophyllase | H2O, water + [PR010401] Chlorophyll_b ⇌ 2 H+, proton + Chlorophyllide_b + [PR010401] Phytol | chloroplast | 3.1.1.14 | LOC117913783 | -
chlorophyllide-a oxygenase | 2 NADPH + 2 O2, oxygen + 2 H+, proton + Chlorophyllide a → 3 H2O, water + 2 NADP+ + Chlorophyllide_b | chloroplast | 1.14.13.122 | LOC117907271 | -
7-hydroxymethyl chlorophyll a reductase | 2 H+, proton + 2 Reduced ferredoxin + 7(1)-Hydroxychlorophyll_a ⇌ H2O, water + 2 Oxidized ferredoxin + [PR010401] Chlorophyll_a | chloroplast | 1.17.7.2 | lcl_NC_048435.1_prot_XP_034685893.1_1205 or lcl_NC_048435.1_prot_XP_034686434.1_1195 | -
Fe(II):oxygen oxidoreductase; | O2, oxygen + 4 H+, proton + 4 Fe2+ ⇌ 2 H2O, water + 4 Fe3+ | chloroplast | 1.16.3.1 | LOC117916101 or LOC117927712 or lcl_NC_048438.1_prot_XP_034695112.1_498 | -
chlorophyll synthase | H+, proton + Chlorophyllide a + [PR010401] Phytyl_diphosphate ⇌ Diphosphate, Pyrophosphate + [PR010401] Chlorophyll_a | chloroplast | 2.5.1.62 | LOC117920752 | -
chlorophyll synthase | 2 H+, proton + [PR010401] Phytyl_diphosphate + Chlorophyllide_b ⇌ Diphosphate, Pyrophosphate + [PR010401] Chlorophyll_b | chloroplast | 2.5.1.62 | LOC117920752 | -
chlorophyllide b reductase d0 | NAD+ + 7(1)-Hydroxychlorophyll_a ⇌ NADH + [PR010401] Chlorophyll_b | chloroplast | 1.1.1.294 | LOC117925479 or lcl_NC_048431.1_prot_XP_034692823.1_1695 | -
chlorophyllide b reductase d0 | NADP+ + 7(1)-Hydroxychlorophyll_a ⇌ NADPH + [PR010401] Chlorophyll_b | chloroplast | 1.1.1.294 | LOC117925479 or lcl_NC_048431.1_prot_XP_034692823.1_1695 | -
chlorophyllide b reductase d0 | NAD+ + 7(1)-Hydroxychlorophyllide_a ⇌ NADH + H+, proton + Chlorophyllide_b | chloroplast | 1.1.1.294 | LOC117925479 or lcl_NC_048431.1_prot_XP_034692823.1_1695 | -
uroporphyrinogen III decarboxylase d0 | 4 H+, proton + Uroporphyrinogen_III → 4 CO2, carbon dioxide + Coproporphyrinogen_III | chloroplast | 4.1.1.37 | LOC117909269 or LOC117929168 or lcl_NC_048443.1_prot_XP_034705286.1_2296 | -
coproporphyrinogen III oxidase d0 | O2, oxygen + 2 H+, proton + Coproporphyrinogen_III → 2 H2O, water + 2 CO2, carbon dioxide + Protoporphyrinogen_IX | chloroplast | 1.3.3.3 | LOC117911362 or lcl_NC_048433.1_prot_XP_034681599.1_1549 | -
protoporphyrinogen-IX:oxygen oxidoreductase | 3 O2, oxygen + Protoporphyrinogen_IX → 3 Hydrogen peroxide + Protoporphyrin | chloroplast | 1.3.3.4 | LOC117919088 | -
protoheme ferro-lyase (protoporphyrin-forming) | Protoporphyrin + Fe2+ ⇌ 2 H+, proton + Heme | chloroplast | 4.98.1.1 | lcl_NC_048437.1_prot_XP_034691007.1_82 | -
magnesium-protoporphyrin IX monomethyl ester (oxidative) cyclase | NADPH + O2, oxygen + H+, proton + Magnesium protoporphyrin monomethyl ester → H2O, water + NADP+ + 13(1)-Hydroxy-magnesium-protoporphyrin IX 13-monomethyl ester | chloroplast | 1.14.13.81 | LOC117919975 or lcl_NC_048438.1_prot_XP_034693195.1_696 | -
magnesium-protoporphyrin IX monomethyl ester (oxidative) cyclase | NADPH + O2, oxygen + H+, proton + 13(1)-Hydroxy-magnesium-protoporphyrin IX 13-monomethyl ester → 2 H2O, water + NADP+ + 13(1)-Oxo-magnesium-protoporphyrin IX 13-monomethyl ester | chloroplast | 1.14.13.81 | LOC117919975 or lcl_NC_048438.1_prot_XP_034693195.1_696 | -
magnesium-protoporphyrin IX monomethyl ester (oxidative) cyclase | NADPH + O2, oxygen + 13(1)-Oxo-magnesium-protoporphyrin IX 13-monomethyl ester → 2 H2O, water + NADP+ + Divinylprotochlorophyllide | chloroplast | 1.14.13.81 | LOC117919975 or lcl_NC_048438.1_prot_XP_034693195.1_696 | -
chlorophyllide b reductase d0 | NADP+ + 7(1)-Hydroxychlorophyllide_a ⇌ NADPH + H+, proton + Chlorophyllide_b | chloroplast | 1.1.1.294 | LOC117925479 or lcl_NC_048431.1_prot_XP_034692823.1_1695 | -
S-adenosyl-L-methionine:magnesium-protoporphyrin-IX O-methyltransferase | S-Adenosylmethionine + Magnesium_protoporphyrin ⇌ Adenosylhomocysteine + Magnesium protoporphyrin monomethyl ester | chloroplast | 2.1.1.11 | LOC117904922 | -
glutamate-tRNA synthetase | Adenosine 5-triphosphate + Glutamate + tRNA(Glu) → Diphosphate, Pyrophosphate + Adenosine 5-monophosphate + L-Glutamyl-tRNA(Glu) | chloroplast | 6.1.1.17 | LOC117911225 | -

Subsystem: porphyrin and chlorophyll metabolism